# Biosynthesis of vancomycin group antibiotics - Nitrosomonas sp. Is79A3
KEGG pathway nii01055
Organism: Nitrosomonas sp. Is79A3 (Prokaryotes > Bacteria > Betaproteobacteria > Nitrosomonas)
Projected from a reference pathway through KEGG orthologs, so not all of it need apply to this organism.
Only part of this genome's gene assignments is listed here.
Class: Metabolism > Metabolism of terpenoids and polyketides

## Reactions
  dTDP-glucose => dTDP-4-oxo-6-deoxy-D-glucose. dTDP-glucose <=> dTDP-4-oxo-6-deoxy-D-glucose + H2O (R06513, EC 4.2.1.46). Catalysed by dTDP-glucose 4,6-dehydratase: Nit79A3_0597.
